Glycine, serine and threonine metabolism in Lactobacillus acidophilus La-14
Subsystem of 1314884.3 (emmamglass/ProbioticsAndWomensHealth), a genome-scale metabolic model of Lactobacillus acidophilus La-14. It holds 12 reactions and 16 genes.
The model file names no subsystems; reactions are grouped by the subsystem or pathway that their identifiers have in BiGG, VMH, KEGG or MetaCyc, so a group may be only a fragment of its pathway.
The model names genes by KEGG entries, such as cad:Curi_c14320. These are probably homologs, not this organism's own genes.

reaction | equation | compartment | EC | gene rule | PMID
rxn30983_c: L-O-Phosphoserine phosphohydrolase | phosphoserine + H2O => L-Serine + Phosphate | cytosol | 3.1.3.3 | cad:Curi_c14320 | -
rxn32961_c: L-Serine Ammonia-Lyase | L-Serine => Pyruvate + NH3 | cytosol | 4.2.1.13, 4.3.1.17, 4.3.1.19 | lac:LBA1398 or lac:LBA1397 | -
rxn38130_c: 5,10-Methylenetetrahydrofolate:glycine hydroxymethyltransferase | L-Serine + Tetrahydrofolate <=> 5-10-Methylenetetrahydrofolate + H2O + Glycine | cytosol | 2.1.2.1 | aji:C0Z10_10315 or lac:LBA0261 | -
rxn16641_c: R09800 | Ectoine + H2O <=> (2S)-2-acetamido-4-aminobutanoate | cytosol | 3.5.4.44 | hxa:Halxa_0592 or bbev:BBEV_1548 | -
rxn27724_c: Aspartate Kinase | L-Aspartate + ATP <=> ADP + 4-Phospho-L-aspartate | cytosol | 2.7.2.4 | lac:LBA0850 or lac:LBA1215 | -
rxn33374_c: Aspartate-Semialdehyde Dehydrogenase | 4-Phospho-L-aspartate + NADPH + H+ <=> L-Aspartate4-semialdehyde + NADP + Phosphate | cytosol | 1.2.1.11 | lac:LBA0857 or kci:CKCE_0405 | -
rxn27933_c: Homoserine Dehydrogenase | NAD + L-Homoserine <=> NADH + H+ + L-Aspartate4-semialdehyde | cytosol | 1.1.1.3 | lac:LBA1212 | -
rxn27932_c: Homoserine Dehydrogenase | NADP + L-Homoserine <=> NADPH + H+ + L-Aspartate4-semialdehyde | cytosol | 1.1.1.3 | lac:LBA1212 | -
rxn38153_c: ATP:L-homoserine O-phosphotransferase | L-Homoserine + ATP => O-Phospho-L-homoserine + ADP + H+ | cytosol | 2.7.1.39 | lac:LBA1211 | -
rxn31088_c: O-Phospho-L-homoserine phospho-lyase (adding water) | H2O + O-Phospho-L-homoserine => L-Threonine + Phosphate | cytosol | 4.2.3.1, 4.2.99.2 | lac:LBA1214 | -
rxn27943_c: D-Glycerate Dehydrogenase | Glycerate + NAD <=> Hydroxypyruvate + NADH + H+ | cytosol | 1.1.1.26, 1.1.1.29, 1.1.1.81 | lad:LA14_0959 | -
rxn01142_c: Creatine amidinohydrolase | Creatine + H2O => Sarcosine + Urea | cytosol | 3.5.3.3 | rcp:RCAP_rcc00431 | -